One subsystem of Bacteroides (TobyL98/RP2_gutFBA), a genome-scale metabolic model of Phocaeicola vulgatus ATCC 8482: 172 reactions and 102 genes.

1. DM atp(c)
   H2O + ATP => H+ + phosphate + ADP  (cytosol)

2. exchange reaction for Pyridoxamine
   Pyridoxamine <=>  (extracellular space)
   Genes: 435590.12.peg.829

3. exchange reaction for Pyridoxal
   Pyridoxal <=>  (extracellular space)
   Genes: 435590.12.peg.829

4. exchange reaction for Pyridoxine
   Pyridoxine <=>  (extracellular space)
   Genes: 435590.12.peg.829

5. DNA replication
   => DNA replication  (cytosol)
   Genes: 435590.12.peg.3514 and 435590.12.peg.1488 and (435590.12.peg.3659 or 435590.12.peg.1546 or 435590.12.peg.775 or 435590.12.peg.1618 or 435590.12.peg.963 or 435590.12.peg.2623 or 435590.12.peg.492) and 435590.12.peg.3525 and 435590.12.peg.2017 and (435590.12.peg.4373 or 435590.12.peg.3053) and 435590.12.peg.1957 and 435590.12.peg.1320 and 435590.12.peg.1427 and 435590.12.peg.1 and 435590.12.peg.2398 and 435590.12.peg.3773 and 435590.12.peg.3086 and 435590.12.peg.1580 and 435590.12.peg.3519 and 435590.12.peg.218

6. Protein biosynthesis
   => Protein biosynthesis  (cytosol)
   Genes: 435590.12.peg.4380 and 435590.12.peg.845 and 435590.12.peg.844 and 435590.12.peg.849 and 435590.12.peg.859 and 435590.12.peg.13 and 435590.12.peg.1070 and 435590.12.peg.847 and 435590.12.peg.857 and 435590.12.peg.858 and 435590.12.peg.1792 and 435590.12.peg.1747 and 435590.12.peg.4329 and 435590.12.peg.436 and 435590.12.peg.3697 and 435590.12.peg.3872 and 435590.12.peg.864 and 435590.12.peg.853 and 435590.12.peg.1231 and 435590.12.peg.1754 and 435590.12.peg.878 and 435590.12.peg.837 and 435590.12.peg.2387 and 435590.12.peg.1277 and 435590.12.peg.3080 and 435590.12.peg.842 and 435590.12.peg.57 and 435590.12.peg.3431 and 435590.12.peg.1752 and 435590.12.peg.856 and 435590.12.peg.562 and 435590.12.peg.1753 and 435590.12.peg.871 and 435590.12.peg.3493 and 435590.12.peg.4326 and 435590.12.peg.485 and 435590.12.peg.3876 and 435590.12.peg.838 and 435590.12.peg.860 and 435590.12.peg.14 and 435590.12.peg.852 and 435590.12.peg.851 and 435590.12.peg.3261 and 435590.12.peg.865 and 435590.12.peg.931 and 435590.12.peg.855 and 435590.12.peg.850 and 435590.12.peg.846 and 435590.12.peg.843 and 435590.12.peg.376 and 435590.12.peg.2041 and 435590.12.peg.1584 and 435590.12.peg.2741 and 435590.12.peg.872 and 435590.12.peg.848 and 435590.12.peg.945 and 435590.12.peg.861 and 435590.12.peg.854 and 435590.12.peg.1489 and 435590.12.peg.836 and 435590.12.peg.12 and 435590.12.peg.870 and 435590.12.peg.1150 and 435590.12.peg.862 and 435590.12.peg.155 and 435590.12.peg.3494 and 435590.12.peg.2930 and 435590.12.peg.834 and 435590.12.peg.3873

7. RNA transcription
   => RNA transcription  (cytosol)
   Genes: 435590.12.peg.1778 and 435590.12.peg.2915 and 435590.12.peg.1274 and 435590.12.peg.835 and 435590.12.peg.3520 and 435590.12.peg.868 and 435590.12.peg.1112 and 435590.12.peg.869 and 435590.12.peg.1449

Boundary reactions, cytosol, leaves the system: 4-Hydroxy-benzyl alcohol; 5-Methylthio-D-ribose; S-Adenosyl-4-methylthio-2-oxobutanoate; Biotin; cardiolipin (tetraoctadecanoyl, n-C18:0); cardiolipin (14-methyl-hexadecanoyl, anteiso-C17); cardiolipin (15-methyl-hexadecanoyl, iso-C17); 5-Deoxyadenosine; KDO(2)-lipid IV(A) with laurate; teichuronic acid (GlcA + GalNac, 45 repeating unit); Produced biomass.

Boundary reactions, cytosol, both ways: 4,5-dihydroxy-2,3-pentanedione; 5,6-Dimethylbenzimidazole; Reduced glutathione; Sulfur.

Boundary reactions, extracellular space, leaves the system: (S)-propane-1,2-diol; chenodeoxycholate; protein-linked serine or threonine residue (O-glycosylation site); T antigen (core 1); Tn antigen; Tyr-194 of apo-glycogenin protein (primer for glycogen synthesis); N-acetyl-D-galactosamine; Arabinotriose; Arsenobetaine; Cob(II)alamin; Cadmium; Cholate; N,N-diacetylchitobiose; carbon dioxide; Core 2; Core 3; Core 4; Core 5; Core 6; Core 7; Core 8; chromate; crotonobetaine; glycochenodeoxycholate; Deoxyinosine; disialyl-T antigen; Deoxyuridine; F1alpha; galactitol; D-Galacturonate; gamma-butyrobetaine; glycolaldehyde; glycocholate; D-glucuronate; glycine betaine; glycolate; glycogen, structure 2 (glycogenin-1,6-{7[1,4-Glc], 4[1,4-Glc]}); glycogen, structure 4 (glycogenin-1,6-{2[1,4-Glc], [1,4-Glc]}); glycogen, structure 5 (glycogenin-2[1,4-Glc]); GlcNAc-alpha-1,4-Core 1; GlcNAc-alpha-1,4-Core 2; Hg2+; indole-3-acetate; Inosine; Isobutyrate, 2-Methylpropanoate; Isocaproate; Isovalerate, 3-Methylbutanoate; Kestose (2 fru, 1 glc inulin-type fructo-oligosaccharide); Kestotetraose (3 fru, 1 glc inulin-type fructo-oligosaccharide); (R)-lactate; (S)-lactate; maltotriose; mannotriose (beta-1,4); Ammonium; O2; Lead; propionate; Diphosphate; sialyl-T antigen; sialyl-Tn antigen; Stachyose; Succinate; Taurine; taurocholate; taurochenodeoxycholate.

Boundary reactions, extracellular space, both ways: meso-2,6-Diaminoheptanedioate; 2-Oxobutanoate; acetate; N-acetyl-D-glucosamine; N-acetylneuraminate; Adenine; Adenosine; Adenosylcobalamin; Amylopectin, 900 repeat units; amylose (n=300 repeat units, alpha-1,4-glc); L-arabinose; L-argininium(1+); L-asparagine; Biotin; calcium(2+); Cob(I)alamin; L-cysteinylglycine; chorismate; Chloride; Co2+; cytosine; Cu2+; Cytidine; 2-deoxyadenosine; Deoxycytidine; laurate; Deoxyguanosine; 2-deoxy-D-ribose; Fe2+; Fe3+; Folate; Formate; D-Fructose; D-Galactose; D-Glucosamine; D-glucose; L-glutamate(1-); Glycine; Guanosine; Guanine; proton; Hydrogen; Water; Hydrogen sulfide; Hexadecanoate (n-C16:0); Chicory inulin, 30 monosaccharide units (29 fru, 1 glc) on average; potassium; Kestopentaose (4 fru, 1 glc inulin-type fructo-oligosaccharide); Lactose; L-leucine; L-lysinium(1+); Maltose; D-Mannose; Melibiose; magnesium; Mn2+; Menaquinone 8; Sodium; Nicotinate; Nicotinamide; octadecanoate (n-C18:0); octadecenoate (n-C18:1); Ornithine; Protoheme; hydrogenphosphate; L-proline; Putrescine; Ubiquinone-8; Raffinose; D-ribose; L-Rhamnose; L-serine; Siroheme; sulfate; Spermidine; Sucrose; L-threonine; Thymidine; tetradecanoate (n-C14:0); uracil; Uridine; L-valine; Xanthine; aldehydo-D-xylose; Zinc.

Genes: 435590.12.peg.829, 435590.12.peg.3514, 435590.12.peg.1488, 435590.12.peg.3659, 435590.12.peg.1546, 435590.12.peg.775, 435590.12.peg.1618, 435590.12.peg.963, 435590.12.peg.2623, 435590.12.peg.492, 435590.12.peg.3525, 435590.12.peg.2017, 435590.12.peg.4373, 435590.12.peg.3053, 435590.12.peg.1957, 435590.12.peg.1320, 435590.12.peg.1427, 435590.12.peg.1, 435590.12.peg.2398, 435590.12.peg.3773, 435590.12.peg.3086, 435590.12.peg.1580, 435590.12.peg.3519, 435590.12.peg.218, 435590.12.peg.4380, 435590.12.peg.845, 435590.12.peg.844, 435590.12.peg.849, 435590.12.peg.859, 435590.12.peg.13, 435590.12.peg.1070, 435590.12.peg.847, 435590.12.peg.857, 435590.12.peg.858, 435590.12.peg.1792, 435590.12.peg.1747, 435590.12.peg.4329, 435590.12.peg.436, 435590.12.peg.3697, 435590.12.peg.3872, 435590.12.peg.864, 435590.12.peg.853, 435590.12.peg.1231, 435590.12.peg.1754, 435590.12.peg.878, 435590.12.peg.837, 435590.12.peg.2387, 435590.12.peg.1277, 435590.12.peg.3080, 435590.12.peg.842, 435590.12.peg.57, 435590.12.peg.3431, 435590.12.peg.1752, 435590.12.peg.856, 435590.12.peg.562, 435590.12.peg.1753, 435590.12.peg.871, 435590.12.peg.3493, 435590.12.peg.4326, 435590.12.peg.485, 435590.12.peg.3876, 435590.12.peg.838, 435590.12.peg.860, 435590.12.peg.14, 435590.12.peg.852, 435590.12.peg.851, 435590.12.peg.3261, 435590.12.peg.865, 435590.12.peg.931, 435590.12.peg.855, 435590.12.peg.850, 435590.12.peg.846, 435590.12.peg.843, 435590.12.peg.376, 435590.12.peg.2041, 435590.12.peg.1584, 435590.12.peg.2741, 435590.12.peg.872, 435590.12.peg.848, 435590.12.peg.945, 435590.12.peg.861, 435590.12.peg.854, 435590.12.peg.1489, 435590.12.peg.836, 435590.12.peg.12, 435590.12.peg.870, 435590.12.peg.1150, 435590.12.peg.862, 435590.12.peg.155, 435590.12.peg.3494, 435590.12.peg.2930, 435590.12.peg.834, 435590.12.peg.3873, 435590.12.peg.1778, 435590.12.peg.2915, 435590.12.peg.1274, 435590.12.peg.835, 435590.12.peg.3520, 435590.12.peg.868, 435590.12.peg.1112, 435590.12.peg.869, 435590.12.peg.1449

Subsystem: Exchange/demand reaction